One subsystem of ARA (lmarmiesse/TIMViz), a genome-scale metabolic model of Arabidopsis thaliana: 4 reactions and 1 gene.

1. RXN-11409
   hydroxyl radical + GTP -> H+ + 8-oxo-GTP  (cytosol)

2. RXN-11397
   H2O + 8-oxo-GTP -> H+ + diphosphate + 8-oxo-GMP  (cytosol)
   Genes: NUDX1 [AT1G68760]

3. RXN-11410
   dGTP + hydroxyl radical -> H+ + 8-oxo-dGTP  (cytosol)

4. RXN-11396, EC 3.6.1.55
   H2O + 8-oxo-dGTP -> H+ + 8-oxo-dGMP + diphosphate  (cytosol)
   Genes: NUDX1 [AT1G68760]

Subsystem: oxidized GTP and dGTP detoxification